Cysteine and methionine metabolism in Lactobacillus intestinalis DSM 6629
Subsystem of Lactobacillus intestinalis DSM 6629 (Tjmoutinho/Lactobacillus), a genome-scale metabolic model of Lactobacillus intestinalis DSM 6629. It holds 6 reactions and 7 genes.
The model file names no subsystems; reactions are grouped by the subsystem or pathway that their identifiers have in BiGG, VMH, KEGG or MetaCyc, so a group may be only a fragment of its pathway.

reaction | equation | compartment | EC | gene rule | PMID
Methylthioadenosine methylthioribohydrolase | H2O + 5-Methylthioadenosine <-> Adenine + 5-Methylthio-D-ribose | cytosol | 3.2.2.16, 3.2.2.9 | 1423761_._3_._peg_._679 and 1423761_._3_._peg_._679 | -
S-Adenosyl-L-homocysteine homocysteinylribohydrolase | H2O + S-Adenosyl-homocysteine <-> Adenine + S-Ribosylhomocysteine | cytosol | 3.2.2.9 | 1423761_._3_._peg_._679 and 1423761_._3_._peg_._679 | -
ATP:S5-methyl-5-thio-D-ribose 1-phosphotransferase | ATP + 5-Methylthio-D-ribose <-> ADP + H+ + methylthioribose-1-phosphate | cytosol | 2.7.1.100 | 1423761_._3_._peg_._826 | -
3-Mercaptolactate:NAD+ oxidoreductase | NAD + 3-Mercaptolactate <-> NADH + H+ + Mercaptopyruvate | cytosol | 1.1.1.27 | 1423761_._3_._peg_._333 or 1423761_._3_._peg_._35 or 1423761_._3_._peg_._924 | -
S-Adenosyl-L-methionine:L-homocysteine S-methyltransferase | S-Adenosyl-L-methionine + Homocysteine -> S-Adenosyl-homocysteine + L-Methionine + H+ | cytosol | 2.1.1.10 | 1423761_._3_._peg_._1400 | -
ATP:L-methionine S-adenosyltransferase | H2O + ATP + L-Methionine -> Phosphate + PPi + S-Adenosyl-L-methionine + H+ | cytosol | 2.5.1.6 | 1423761_._3_._peg_._1039 | -